Carbohydrate Metabolism in an organism or community that the file does not name
Subsystem of SRR9275060.asm1 (Gibbons-Lab/2021_microbiome_course_data), a genome-scale metabolic model of an organism or community that the file does not name. It holds 8 reactions and 5 genes.
The model file names no subsystems; reactions are grouped by the subsystem or pathway that their identifiers have in BiGG, VMH, KEGG or MetaCyc, so a group may be only a fragment of its pathway.

- Acetate + ATP => Acetyl adenylate + Diphosphate in the cytosol. Acetate CoA ligase AMP-forming, encoded by k141_146_4.
- Acetyl adenylate + CoA <=> Acetyl-CoA + AMP in the cytosol. Acetyl adenylate CoA ligase AMP-forming, encoded by k141_146_4.
- D-Glucose <=> Beta-D-Glucose in the cytosol. Alpha-D-Glucose 1-epimerase, encoded by k141_180_17.
- ATP + Beta-D-Glucose => ADP + Beta D glucose 6 phosphate + H+ in the cytosol. ATP D-glucose 6-phosphotransferase, encoded by k141_66_21.
- ATP + D-Gluconate => 6-Phospho-D-gluconate + ADP + H+ in the cytosol. Gluconokinase, no gene assigned.
- Alpha D-glucose <=> D-Glucose in the cytosol. Aldose 1-epimerase (EC 5.1.3.3), encoded by k141_157_129. MetaNetX MNXR137960.
- ATP + D-Glucose => ADP + D-Glucose 6-phosphate + H+ in the cytosol. Hexokinase (D-glucose:ATP), encoded by k141_66_21.
- ATP + Deamino-NAD+ + Ammonium => AMP + NAD+ + Diphosphate + H+ in the cytosol. NAD synthase (nh3), encoded by k141_93_25.

Genes: k141_146_4, k141_66_21, k141_180_17, k141_157_129, k141_93_25